A KEGG organism pathway
Organism: Staphylococcus aureus subsp. aureus Mu50 (MRSA/VISA) (Prokaryotes > Bacteria > Bacilli > Staphylococcus)
Genes are placed on KEGG's reference pathway by orthology. The organism may not use every step.

Genes:
* SAV1894: DNA polymerase III, alpha chain PolC-type [K02342; EC 2.7.7.7]
* dnaE (SAV1703): DNA polymerase III, alpha chain [K02337; EC 2.7.7.7]
* polC (SAV1264): DNA polymerase III alpha chain PolC-type [K03763; EC 2.7.7.7]
* dnaX (SAV0478): DNA polymerase III gamma and tau subunits [K02343; EC 2.7.7.7]
* holB (SAV0484): probable DNA polymerase III delta prime subunit [K02341; EC 2.7.7.7]
* SAV1587: conserved hypothetical protein [K02340; EC 2.7.7.7]
* dnaN (SAV0002): DNA polymerase III beta chain [K02338; EC 2.7.7.7]
* dnaC (SAV0016): replicative DNA helicase [K02314; EC 5.6.2.3]
* dnaG (SAV1562): DNA primase [K02316; EC 2.7.7.101]
* ssb (SAV0366): single-strand DNA-binding protein of phage phi PVL [K03111]
* SAV0864: single strand DNA binding protein [K03111]
* SAV1983: single-strand DNA-binding protein [K03111]
* SAV2096: similar to single strand DNA binding protein [K03111]
* SAV1433: similar to cell wall enzyme EbsB [K03469; EC 3.1.26.4]
* rnhB (SAV1244): RNase HII [K03470; EC 3.1.26.4]
* SAV1140: putative ribonuclease HIII [K03471; EC 3.1.26.4]
* polA (SAV1690): DNA polymerase I [K02335; EC 2.7.7.7]
* dnlJ (SAV1904): DNA ligase [K01972; EC 6.5.1.2]

The pathway described above: DNA replication - Staphylococcus aureus subsp. aureus Mu50 (MRSA/VISA)
KEGG pathway sav03030
Class: Genetic Information Processing > Replication and repair

A complex network of interacting proteins and enzymes is required for DNA replication. Generally, DNA replication follows a multistep enzymatic pathway. At the DNA replication fork, a DNA helicase (DnaB or MCM complex) precedes the DNA synthetic machinery and unwinds the duplex parental DNA in cooperation with the SSB or RPA. On the leading strand, replication occurs continuously in a 5 to 3 direction, whereas on the lagging strand, DNA replication occurs discontinuously by synthesis and joining of short Okazaki fragments. In prokaryotes, the leading strand replication apparatus consists of a DNA polymerase (pol III core), a sliding clamp (beta), and a clamp loader (gamma delta complex). The DNA primase (DnaG) is needed to form RNA primers. Normally, during replication of the lagging-strand DNA template, an RNA primer is removed either by an RNase H or by the 5 to 3 exonuclease activity of DNA pol I, and the DNA ligase joins the Okazaki fragments. In eukaryotes, three DNA polymerases (alpha, delta, and epsilon) have been identified. DNA primase forms a permanent complex with DNA polymerase alpha. PCNA and RFC function as a clamp and a clamp loader. FEN 1 and RNase H1 remove the RNA from the Okazaki fragments and DNA ligase I joins the DNA.
